One subsystem of EMBL GEMs Terrisporobacter glycolicus ATCC 14880 DSM 1288, a genome-scale metabolic model of Terrisporobacter glycolicus ATCC 14880 DSM 1288: 16 reactions and 12 genes.
The model file names no subsystems; reactions are grouped by the subsystem or pathway that their identifiers have in BiGG, VMH, KEGG or MetaCyc, so a group may be only a fragment of its pathway.

1. Acetolactate synthase, EC 2.2.1.6
   H+ + 2 Pyruvate => (S)-2-Acetolactate + CO2  (cytosol)
   Genes: WP_018589146.1

2. Ketol-acid reductoisomerase (2,3-dihydroxy-3-methylbutanoate), EC 1.1.1.86
   (R)-2,3-Dihydroxy-3-methylbutanoate + Nicotinamide adenine dinucleotide phosphate <=> (S)-2-Acetolactate + H+ + Nicotinamide adenine dinucleotide phosphate - reduced  (cytosol)
   Genes: WP_018589145.1

3. Dihydroxy-acid dehydratase (2,3-dihydroxy-3-methylbutanoate), EC 4.2.1.9
   (R)-2,3-Dihydroxy-3-methylbutanoate => 3-Methyl-2-oxobutanoate + H2O  (cytosol)
   Genes: WP_018590651.1 or WP_018591047.1

4. 2-isopropylmalate synthase, EC 2.3.3.13
   3-Methyl-2-oxobutanoate + Acetyl-CoA + H2O => 3-Carboxy-3-hydroxy-4-methylpentanoate + Coenzyme A + H+  (cytosol)
   Genes: WP_018592541.1

5. 2-isopropylmalate hydratase, EC 4.2.1.33
   2-Isopropylmaleate + H2O <=> 3-Carboxy-3-hydroxy-4-methylpentanoate  (cytosol)
   Genes: WP_018592542.1 and WP_018592543.1

6. Valine transaminase, EC 2.6.1.6
   2-Oxoglutarate + L-Valine <=> 3-Methyl-2-oxobutanoate + L-Glutamate  (cytosol)
   Genes: WP_018591564.1

7. Isoleucine transaminase, EC 2.6.1.42
   2-Oxoglutarate + L-Isoleucine <=> (S)-3-Methyl-2-oxopentanoate + L-Glutamate  (cytosol)
   Genes: WP_018591564.1

8. Leucine transaminase, EC 2.6.1.67
   2-Oxoglutarate + L-Leucine <=> 4-Methyl-2-oxopentanoate + L-Glutamate  (cytosol)
   Genes: WP_018591564.1

9. Leucine transaminase (irreversible), EC 2.6.1.67
   4-Methyl-2-oxopentanoate + L-Glutamate => 2-Oxoglutarate + L-Leucine  (cytosol)
   Genes: WP_018592213.1

10. 3-isopropylmalate dehydrogenase, EC 1.1.1.85
   3-Carboxy-2-hydroxy-4-methylpentanoate + Nicotinamide adenine dinucleotide => 3-Carboxy-4-methyl-2-oxopentanoate + H+ + Nicotinamide adenine dinucleotide - reduced  (cytosol)
   Genes: WP_018592544.1

11. 2-Oxo-4-methyl-3-carboxypentanoate decarboxylation, EC 1.1.1.85
   3-Carboxy-4-methyl-2-oxopentanoate + H+ => 4-Methyl-2-oxopentanoate + CO2  (cytosol)
   Genes: none (spontaneous)

12. 3-isopropylmalate dehydratase, EC 4.2.1.33
   3-Carboxy-2-hydroxy-4-methylpentanoate <=> 2-Isopropylmaleate + H2O  (cytosol)
   Genes: WP_018592542.1 and WP_018592543.1

13. L-threonine deaminase, EC 4.3.1.19
   L-Threonine => 2-Oxobutanoate + Ammonium  (cytosol)
   Genes: WP_018591782.1 or WP_018592177.1

14. 2-aceto-2-hydroxybutanoate synthase, EC 2.2.1.6
   2-Oxobutanoate + H+ + Pyruvate => (S)-2-Aceto-2-hydroxybutanoate + CO2  (cytosol)

15. Ketol-acid reductoisomerase (2-Acetolactate), EC 1.1.1.86
   (S)-2-Aceto-2-hydroxybutanoate + H+ + Nicotinamide adenine dinucleotide phosphate - reduced <=> (R)-2,3-Dihydroxy-3-methylpentanoate + Nicotinamide adenine dinucleotide phosphate  (cytosol)
   Genes: WP_018589145.1

16. Dihydroxy-acid dehydratase (2,3-dihydroxy-3-methylpentanoate), EC 4.2.1.9
   (R)-2,3-Dihydroxy-3-methylpentanoate => (S)-3-Methyl-2-oxopentanoate + H2O  (cytosol)
   Genes: WP_018590651.1 or WP_018591047.1

Genes: WP_018589146.1, WP_018590651.1, WP_018591047.1, WP_018591564.1, WP_018592544.1, WP_018592542.1, WP_018592543.1, WP_018592541.1, WP_018589145.1, WP_018592213.1, WP_018591782.1, WP_018592177.1

Subsystem: Valine, leucine, and isoleucine metabolism